One subsystem of AGORA2 Bacillus mycoides BtB2 4, a genome-scale metabolic model of Bacillus mycoides BtB2 4, version 2.01: 4 reactions and 4 genes.

1. Dimethylallyltranstransferase, EC 2.5.1.1
   Dimethylallyl diphosphate + Isopentenyl diphosphate → Geranyl diphosphate + Diphosphate  (cytosol)
   Genes: unknown genes and Bacillus_mycoides_BtB2_4__.RAST.CDS.4125

2. Geranyltranstransferase, EC 2.5.1.10
   Geranyl diphosphate + Isopentenyl diphosphate → Farnesyl diphosphate + Diphosphate  (cytosol)
   Genes: Bacillus_mycoides_BtB2_4__.RAST.CDS.4125 and unknown genes

3. Farnesyltranstransferase, EC 2.5.1.29
   Farnesyl diphosphate + Isopentenyl diphosphate → 2-trans,6-trans,10-trans-geranylgeranyl diphosphate(3-) + Diphosphate  (cytosol)
   Genes: Bacillus_mycoides_BtB2_4__.RAST.CDS.1401 or Bacillus_mycoides_BtB2_4__.RAST.CDS.1399

4. Farnesyltranstransferase (Trans, Trans, Cis-Geranylgeranyl Diphosphate-Generating), EC 2.5.1.-
   Farnesyl diphosphate + Isopentenyl diphosphate → Diphosphate + trans,trans,cis-Geranylgeranyl diphosphate  (cytosol)
   Genes: Bacillus_mycoides_BtB2_4__.RAST.CDS.3753

Subsystem: Cholesterol metabolism